Path2Models BMID000000141395: alpha-Linolenic acid metabolism
Organism: Methylobacterium extorquens (strain PA1)
9 reactions and 6 genes.
The model assigns no subsystems; reactions are grouped by the KEGG pathway of their KEGG reaction, so a group may be only a fragment of its pathway. Arrows are two-way because the pipeline did not curate directions.

1. R07890 (MNXR17649_i), EC 1.1.1.211, 1.1.1.35
   H(+) + NADH(2-) + OPC8-3-ketoacyl-CoA <-> OPC8-3-hydroxyacyl-CoA + NAD(+)  (intracellular)
   Genes: MetaCyc_GI32_3293_MONOMER

2. R07889 (MNXR17648_i), EC 4.2.1.17, 4.2.1.74
   H2O + OPC8-trans-2-enoyl-CoA <-> OPC8-3-hydroxyacyl-CoA  (intracellular)
   Genes: MetaCyc_GI32_3662_MONOMER or MetaCyc_GI32_4294_MONOMER or MetaCyc_GI32_4496_MONOMER or MetaCyc_GI32_4711_MONOMER

3. R07894 (MNXR17653_i), EC 1.1.1.211, 1.1.1.35
   H(+) + NADH(2-) + OPC6-3-ketoacyl-CoA <-> OPC6-3-hydroxyacyl-CoA + NAD(+)  (intracellular)
   Genes: MetaCyc_GI32_3293_MONOMER

4. R07893 (MNXR17652_i), EC 4.2.1.17, 4.2.1.74
   H2O + OPC6-trans-2-enoyl-CoA <-> OPC6-3-hydroxyacyl-CoA  (intracellular)
   Genes: MetaCyc_GI32_3662_MONOMER or MetaCyc_GI32_4294_MONOMER or MetaCyc_GI32_4496_MONOMER or MetaCyc_GI32_4711_MONOMER

5. R07898 (MNXR17657_i), EC 1.1.1.211, 1.1.1.35
   H(+) + NADH(2-) + OPC4-3-ketoacyl-CoA <-> OPC4-3-hydroxyacyl-CoA + NAD(+)  (intracellular)
   Genes: MetaCyc_GI32_3293_MONOMER

6. R07897 (MNXR17656_i), EC 4.2.1.17, 4.2.1.74
   H2O + OPC4-trans-2-enoyl-CoA <-> OPC4-3-hydroxyacyl-CoA  (intracellular)
   Genes: MetaCyc_GI32_3662_MONOMER or MetaCyc_GI32_4294_MONOMER or MetaCyc_GI32_4496_MONOMER or MetaCyc_GI32_4711_MONOMER

7. R07899 (MNXR17658_i), EC 2.3.1.16
   CoA + OPC4-3-ketoacyl-CoA <-> acetyl-CoA(4-) + jasmonoyl-CoA  (intracellular)
   Genes: MetaCyc_GI32_3296_MONOMER

8. R07895 (MNXR17654_i), EC 2.3.1.16
   CoA + OPC6-3-ketoacyl-CoA <-> acetyl-CoA(4-) + OPC4-CoA  (intracellular)
   Genes: MetaCyc_GI32_3296_MONOMER

9. R07891 (MNXR17650_i), EC 2.3.1.16
   CoA + OPC8-3-ketoacyl-CoA <-> acetyl-CoA(4-) + OPC6-CoA  (intracellular)
   Genes: MetaCyc_GI32_3296_MONOMER

Genes: MetaCyc_GI32_3293_MONOMER, MetaCyc_GI32_3662_MONOMER, MetaCyc_GI32_4294_MONOMER, MetaCyc_GI32_4496_MONOMER, MetaCyc_GI32_4711_MONOMER, MetaCyc_GI32_3296_MONOMER